A KEGG organism pathway
Organism: Citrobacter freundii complex sp. CFNIH3 (Prokaryotes > Bacteria > Enterobacteria > Citrobacter)
Derived from the reference map by orthology, which does not show that the pathway is active here.

Reaction sequence 1:
Step 1: D-Fructose 6-phosphate <=> D-Mannose 6-phosphate. D-Mannose 6-phosphate <=> D-Fructose 6-phosphate (R00772, EC 5.3.1.8). Catalysed by mannose-6-phosphate isomerase: C2U38_12595.
Step 2: D-Mannose 6-phosphate <=> D-Mannose 1-phosphate (R01818, EC 5.4.2.8). Catalysed by phosphomannomutase: C2U38_15720, C2U38_22335.
Step 3: D-Mannose 1-phosphate => GDP-mannose. GTP + D-Mannose 1-phosphate <=> Diphosphate + GDP-mannose (R00885, EC 2.7.7.13). Catalysed by mannose-1-phosphate guanylyltransferase: C2U38_15725.

Reaction sequence 2:
Step 1: GDP-mannose => GDP-4-dehydro-6-deoxy-D-mannose. GDP-mannose <=> GDP-4-dehydro-6-deoxy-D-mannose + H2O (R00888, EC 4.2.1.47). Catalysed by GDPmannose 4,6-dehydratase: gmd (C2U38_15745).
Step 2: GDP-4-dehydro-6-deoxy-D-mannose => GDP-L-fucose. GDP-L-fucose + NADP+ <=> GDP-4-dehydro-6-deoxy-D-mannose + NADPH + H+ (R05692, EC 1.1.1.271). Catalysed by GDP-L-fucose synthase: C2U38_15740.

Further reactions:
  D-Fructose => D-Fructose 6-phosphate. ATP + D-Fructose <=> ADP + D-Fructose 6-phosphate (R00760, EC 2.7.1.4). Catalysed by fructokinase: C2U38_05065, C2U38_05450, C2U38_25380.
  D-Fructose 6-phosphate => D-Fructose 1,6-bisphosphate. ATP + D-Fructose 6-phosphate <=> ADP + D-Fructose 1,6-bisphosphate (R00756, EC 2.7.1.11). Catalysed by 6-phosphofructokinase 1: pfkA (C2U38_24935); 6-phosphofructokinase 2: C2U38_13495.
  D-Fructose 1,6-bisphosphate => D-Fructose 6-phosphate. D-Fructose 1,6-bisphosphate + H2O <=> D-Fructose 6-phosphate + Orthophosphate (R00762, EC 3.1.3.11). Catalysed by fructose-1,6-bisphosphatase II: glpX (C2U38_20860), glpX (C2U38_24895); fructose-1,6-bisphosphatase I: C2U38_02200.
  D-Fructose 1,6-bisphosphate <=> D-Glyceraldehyde 3-phosphate. D-Fructose 1,6-bisphosphate <=> Glycerone phosphate + D-Glyceraldehyde 3-phosphate (R01068, EC 4.1.2.13). Catalysed by fructose-bisphosphate aldolase, class II: C2U38_20830, C2U38_26340, C2U38_26345; fructose-bisphosphate aldolase, class I: C2U38_16010.
  D-Glyceraldehyde 3-phosphate <=> Glycerone phosphate (R01015, EC 5.3.1.1). Catalysed by triosephosphate isomerase (TIM): C2U38_24915.
  D-Fructose 1-phosphate <=> Glycerone phosphate + D-Glyceraldehyde (R02568, EC 4.1.2.13). Catalysed by fructose-bisphosphate aldolase, class II: C2U38_20830, C2U38_26340, C2U38_26345; fructose-bisphosphate aldolase, class I: C2U38_16010.
  D-Fructose 1-phosphate => D-Fructose 1,6-bisphosphate. ATP + D-Fructose 1-phosphate <=> ADP + D-Fructose 1,6-bisphosphate (R13203, EC 2.7.1.56). Catalysed by 1-phosphofructokinase: C2U38_16355.
  D-Fructose => D-Fructose 1-phosphate. Protein N(pi)-phospho-L-histidine + D-Fructose <=> Protein histidine + D-Fructose 1-phosphate (R03232, EC 2.7.1.202). Catalysed by fructose PTS system EIIA component: C2U38_26325; fructose PTS system EIIB component: C2U38_26330; fructose PTS system EIIBC or EIIC component: C2U38_16350, C2U38_26335.
  D-Mannose => D-Mannose 6-phosphate. Protein N(pi)-phospho-L-histidine + D-Mannose <=> Protein histidine + D-Mannose 6-phosphate (R02630, EC 2.7.1.191). Catalysed by mannose PTS system EIIA component: C2U38_03470; mannose PTS system EIIAB component: C2U38_10245; mannose PTS system EIIC component: C2U38_03460, C2U38_10240; mannose PTS system EIID component: C2U38_10235.
  L-Rhamnose <=> L-Rhamnulose (R02437, EC 5.3.1.14). Catalysed by L-rhamnose isomerase: rhaA (C2U38_25015).
  L-Rhamnulose => L-Rhamnulose 1-phosphate. ATP + L-Rhamnulose <=> ADP + L-Rhamnulose 1-phosphate (R03014, EC 2.7.1.5). Catalysed by rhamnulokinase: C2U38_25010.
  L-Rhamnulose 1-phosphate => (S)-Lactaldehyde + Glycerone phosphate. L-Rhamnulose 1-phosphate <=> Glycerone phosphate + (S)-Lactaldehyde (R02263, EC 4.1.2.19). Catalysed by rhamnulose-1-phosphate aldolase: C2U38_25020.
  L-Rhamnonate => 2-Dehydro-3-deoxy-L-rhamnonate. L-Rhamnonate <=> 2-Dehydro-3-deoxy-L-rhamnonate + H2O (R03774, EC 4.2.1.90). Catalysed by L-rhamnonate dehydratase: C2U38_16760.
  2-Dehydro-3-deoxy-L-rhamnonate => (S)-Lactaldehyde. 2-Dehydro-3-deoxy-L-rhamnonate <=> (S)-Lactaldehyde + Pyruvate (R02261, EC 4.1.2.53). Catalysed by 2-dehydro-3-deoxy-L-rhamnonate aldolase: C2U38_16750.
  alpha-D-Glucose <=> D-Fructose (R00878, EC 5.3.1.5). Catalysed by xylose isomerase: xylA (C2U38_00040).
  D-Sorbitol => Sorbitol 6-phosphate. Protein N(pi)-phospho-L-histidine + D-Sorbitol <=> Protein histidine + Sorbitol 6-phosphate (R05820, EC 2.7.1.198). Catalysed by glucitol/sorbitol PTS system EIIA component: C2U38_19520; glucitol/sorbitol PTS system EIIB component: srlE (C2U38_19515); glucitol/sorbitol PTS system EIIC component: srlA (C2U38_19510).
  Sorbitol 6-phosphate <=> Sorbose 1-phosphate. Sorbitol 6-phosphate + NADP+ <=> Sorbose 1-phosphate + NADPH + H+ (R03234, EC 1.1.1.-). Catalysed by L-sorbose 1-phosphate reductase: C2U38_20865.
  Sorbitol 6-phosphate <=> D-Fructose 6-phosphate. Sorbitol 6-phosphate + NAD+ <=> D-Fructose 6-phosphate + NADH + H+ (R07133, EC 1.1.1.140). Catalysed by sorbitol-6-phosphate 2-dehydrogenase: C2U38_00355, C2U38_19525.
  L-Fucose <=> L-Fuculose (R03163, EC 5.3.1.25, 5.3.1.3). Catalysed by L-fucose/D-arabinose isomerase: fucI (C2U38_20240).
  L-Fuculose => L-Fuculose 1-phosphate. ATP + L-Fuculose <=> ADP + L-Fuculose 1-phosphate (R03241, EC 2.7.1.51). Catalysed by L-fuculokinase: C2U38_20245.
  L-Fuculose 1-phosphate => (S)-Lactaldehyde + Glycerone phosphate. L-Fuculose 1-phosphate <=> Glycerone phosphate + (S)-Lactaldehyde (R02262, EC 4.1.2.17). Catalysed by L-fuculose-phosphate aldolase: fucA (C2U38_20210).
  alpha-L-Fucopyranose <=> beta-L-Fucopyranose (R10764, EC 5.1.3.29). Catalysed by L-fucose mutarotase: C2U38_20250.
  D-Mannitol 1-phosphate <=> D-Fructose 6-phosphate. D-Mannitol 1-phosphate + NAD+ <=> D-Fructose 6-phosphate + NADH + H+ (R00758, EC 1.1.1.17). Catalysed by mannitol-1-phosphate 5-dehydrogenase: C2U38_00335, C2U38_26625.
  D-Mannitol 1-phosphate <=> Mannitol. D-Mannitol 1-phosphate + H2O <=> Mannitol + Orthophosphate (R02167, EC 3.1.3.22). Catalysed by mannitol-1-/sugar-/sorbitol-6-phosphatase: C2U38_16960; mannitol-1-/sugar-/sorbitol-6-/2-deoxyglucose-6-phosphatase: C2U38_13510.
  Mannitol => D-Mannitol 1-phosphate. Protein N(pi)-phospho-L-histidine + Mannitol <=> Protein histidine + D-Mannitol 1-phosphate (R02704, EC 2.7.1.197). Catalysed by mannitol PTS system EIIA component: C2U38_00345, C2U38_20875; mannitol PTS system EIICBA or EIICB component: C2U38_00350, C2U38_20870, C2U38_26635.

This pathway is Fructose and mannose metabolism - Citrobacter freundii complex sp. CFNIH3.
KEGG pathway cfq00051
Class: Metabolism > Carbohydrate metabolism

Modules complete in this genome:
  GDP-L-Fuc biosynthesis, GDP-Man => GDP-L-Fuc (M01016)
  GDP-Man biosynthesis, Fru-6P => GDP-Man (M01000)
